A KEGG organism pathway
Organism: Escherichia coli W (Prokaryotes > Bacteria > Enterobacteria > Escherichia)
The steps and any description are KEGG's general ones. This genome's genes are matched to them by orthology.

Reactions
  D-Glucose 1-phosphate => dTDP-glucose. dTTP + D-Glucose 1-phosphate <=> Diphosphate + dTDP-glucose (R02328, EC 2.7.7.24). Catalysed by glucose-1-phosphate thymidylyltransferase: rffH (ECW_m4087).
  dTDP-glucose => dTDP-4-oxo-6-deoxy-D-glucose. dTDP-glucose <=> dTDP-4-oxo-6-deoxy-D-glucose + H2O (R06513, EC 4.2.1.46). Catalysed by dTDP-glucose 4,6-dehydratase: rffG (ECW_m4086).

Name of this pathway: Acarbose and validamycin biosynthesis - Escherichia coli W
KEGG pathway elw00525
Class: Metabolism > Biosynthesis of other secondary metabolites
